One subsystem of results_no_weight_file (opencobra/cobratoolbox), a genome-scale metabolic model of Escherichia coli str. K-12 substr. MG1655: 3 reactions.
The model file names no subsystems; reactions are grouped by the subsystem or pathway that their identifiers have in BiGG, VMH, KEGG or MetaCyc, so a group may be only a fragment of its pathway.

reaction | equation | compartment | EC | gene rule | PMID
phenazine-1-carboxylic acid synthesis, step 1 | glu-L + 2-amino-2-deoxyisochorismic acid ⇌ chor + L-Glutamine | cytosol | - | - | -
phenazine-1-carboxylic acid synthesis, step 1 | glu-L + 2-amino-2-deoxyisochorismic acid ⇌ L-Glutamine + chor | extracellular space | - | - | -
phenazine-1-carboxylic acid synthesis, step 1 | glu-L + 2-amino-2-deoxyisochorismic acid ⇌ L-Glutamine + chor | periplasm | - | - | -

Subsystem: phenazine-1-carboxylate biosynthesis